Results_151015_negative_control_0.25_iMM904_NADcorrected_1127_FTHFLm_g_m_n_c (tlawrence3/Tasmanian-Devil): Transport, Endoplasmic Reticular
Organism: Saccharomyces cerevisiae S288C
8 reactions.
The model file names no subsystems; reactions are grouped by the subsystem or pathway that their identifiers have in BiGG, VMH, KEGG or MetaCyc, so a group may be only a fragment of its pathway.

- 6 phospho D glucono 1 5 lactone [cytosol] <=> 6 phospho D glucono 1 5 lactone [endoplasmic reticulum]. 6 phospho D glucono 1 5 lactone endoplasmic reticular transport via diffusion, no gene assigned.
- Dolichol_phosphate [cytosol] <=> Dolichol_phosphate [endoplasmic reticulum]. Dolichol phosphate endoplasmic reticular transport via proton symport, no gene assigned.
- Ergosterol [endoplasmic reticulum] <=> Ergosterol [cytosol]. Ergosterol endoplasmic reticular transport, no gene assigned.
- Ergosta 5 7 22 24 28 tetraen 3beta ol [cytosol] <=> Ergosta 5 7 22 24 28 tetraen 3beta ol [endoplasmic reticulum]. Ergosta 5 6 22 24  28  tetraen 3beta ol endoplamic reticular transport, no gene assigned.
- D Glucose 6 phosphate [cytosol] <=> D Glucose 6 phosphate [endoplasmic reticulum]. Glucose 6 phosphate endoplasmic reticular transport via diffusion, no gene assigned.
- Mannan [cytosol] <=> Mannan [endoplasmic reticulum]. Mannan endoplasmic reticulum transport via diffusion, no gene assigned.
- S Squalene 2 3 epoxide [endoplasmic reticulum] <=> S Squalene 2 3 epoxide [cytosol]. Squalene 2 3 epoxide endoplamic reticular transport, no gene assigned.
- Squalene [cytosol] <=> Squalene [endoplasmic reticulum]. Squalene endoplamic reticular transport, no gene assigned.